AGORA2 Escherichia coli str clone D i14: Pyrimidine catabolism
Organism: Escherichia coli str clone D i14
12 reactions and 10 genes.

1. Cytosine Deaminase (CSND), EC 3.5.4.1
   cytosine + H2O + H+ -> Ammonium + uracil  (cytosol)
   Genes: I14_RS02155

2. Pyrimidine-Nucleoside Phosphorylase (Uracil) (PYNP2r), EC 2.4.2.2, 2.4.2.3
   phosphate + Uridine <-> alpha-D-Ribose 1-phosphate + uracil  (cytosol)
   Genes: I14_RS21500

3. DUTP Diphosphatase (DUTPDP), EC 3.6.1.-, 3.6.1.23, 3.6.1.9
   dUTP + H2O -> dUMP + H+ + Diphosphate  (cytosol)
   Genes: I14_RS20300

4. 5-Nucleotidase (dUMP) (NTD1), EC 3.1.3.5, 3.1.3.89
   dUMP + H2O -> Deoxyuridine + phosphate  (cytosol)
   Genes: (I14_RS22095 or I14_RS22090 or I14_RS22105 or I14_RS02785) or I14_RS15035

5. 5-Methylcytosine aminohydrolase (MCSNAH1r), EC 3.5.4.1
   5-Methylcytosine + H2O + H+ -> Ammonium + Thymine  (cytosol)
   Genes: I14_RS02155

6. Thymidine Phosphorylase (TMDPP), EC 2.4.2.2, 2.4.2.4
   phosphate + Thymidine <-> 2-Deoxy-D-ribose 1-phosphate + Thymine  (cytosol)
   Genes: I14_RS24655

7. 5-Nucleotidase (UMP) (NTD2), EC 3.1.3.5
   H2O + UMP -> phosphate + Uridine  (cytosol)
   Genes: I14_RS22105 or I14_RS02785 or I14_RS22090 or I14_RS22095

8. 5-Nucleotidase (dCMP) (NTD3), EC 3.1.3.5, 3.1.3.89
   dCMP + H2O -> Deoxycytidine + phosphate  (cytosol)
   Genes: I14_RS22095 or I14_RS22090 or I14_RS22105 or I14_RS02785

9. Deoxycytidine Deaminase (DCYTD), EC 3.5.4.5
   Deoxycytidine + H2O + H+ -> Deoxyuridine + Ammonium  (cytosol)
   Genes: I14_RS12310

10. 5-Nucleotidase (CMP) (NTD4), EC 3.1.3.5, 3.1.3.91
   CMP + H2O -> Cytidine + phosphate  (cytosol)
   Genes: I14_RS22095 or I14_RS22090 or I14_RS22105 or I14_RS02785

11. Cytidine Deaminase (CYTD), EC 3.5.4.5
   Cytidine + H2O + H+ -> Ammonium + Uridine  (cytosol)
   Genes: I14_RS12310

12. 5-Nucleotidase (dTMP) (NTD5), EC 3.1.3.35, 3.1.3.5, 3.1.3.89
   dTMP + H2O -> phosphate + Thymidine  (cytosol)
   Genes: I14_RS22095 or I14_RS22090 or I14_RS22105 or I14_RS02785